Glycerophospholipid metabolism in Limosilactobacillus reuteri
Subsystem of Lreu_LTH2584 (Lactobacillus_reuteri_MM41A_GEM), a genome-scale metabolic model of Limosilactobacillus reuteri. It holds 25 reactions and 11 genes.
The model file names no subsystems; reactions are grouped by the subsystem or pathway that their identifiers have in BiGG, VMH, KEGG or MetaCyc, so a group may be only a fragment of its pathway.

reaction | equation | compartment | EC | gene rule | PMID
ACPPAT120: Acyl-(acyl carrier protein):phosphate acyltransferase (C12:0) | Dodecanoyl-ACP (n-C12:0ACP) + H+ + Phosphate → Acyl carrier protein + Dodecanoly-phosphate (n-C12:0) | cytosol | - | b1094_missing and LR3_RS06860 | -
ACPPAT140: Acyl-(acyl carrier protein):phosphate acyltransferase (C14:0) | H+ + Myristoyl-ACP (n-C14:0ACP) + Phosphate → Acyl carrier protein + Tetradecanoyl-phosphate (n-C14:0) | cytosol | - | b1094_missing and LR3_RS06860 | -
ACPPAT141: Acyl-(acyl carrier protein):phosphate acyltransferase (C14:1) | H+ + Phosphate + Cis-tetradec-7-enoyl-[acyl-carrier protein] (n-C14:1) → Acyl carrier protein + Tetradecanoyl-phosphate (n-C14:1) | cytosol | - | b1094_missing and LR3_RS06860 | -
ACPPAT160: Acyl-(acyl carrier protein):phosphate acyltransferase (C16:0) | H+ + Palmitoyl-ACP (n-C16:0ACP) + Phosphate → Acyl carrier protein + Hexadecanoyl-phosphate (n-C16:0) | cytosol | - | b1094_missing and LR3_RS06860 | -
ACPPAT161: Acyl-(acyl carrier protein):phosphate acyltransferase (C16:1) | H+ + Hexadecanoyl acyl carrier protein + Phosphate → Acyl carrier protein + Hexadecanoyl-phosphate (n-C16:1) | cytosol | - | b1094_missing and LR3_RS06860 | -
ACPPAT180: Acyl-(acyl carrier protein):phosphate acyltransferase (C18:0) | H+ + Octadecanoyl-ACP (n-C18:0ACP) + Phosphate → Acyl carrier protein + Octadecanoyl-phosphate (n-C18:0) | cytosol | - | b1094_missing and LR3_RS06860 | -
ACPPAT181: Acyl-(acyl carrier protein):phosphate acyltransferase (C18:1) | H+ + Cis Octadec 2 enoyl acyl carrier protein + Phosphate → Acyl carrier protein + Octadecanoyl-phosphate (n-C18:1) | cytosol | - | b1094_missing and LR3_RS06860 | -
ALR4x: Aldose reductase (acetol) | Acetol cytosol + H+ + NADH → (R)-Propane-1,2-diol + NAD+ | cytosol | - | LR3_RS06205 | -
CFAS160E: Cyclopropane fatty acid synthase (Phosphatidylethanolamine, n-C16:0) | 2 S-Adenosyl-L-methionine + Phosphatidylethanolamine (dihexadec-9enoyl, n-C16:1) → 2 S-Adenosyl-L-homocysteine + Cyclopropane phosphatidylethanolamine (dihexadec-9,10-cyclo-anoyl, n-C16:0 cyclo) + 2 H+ | cytosol | 2.1.1.79 | LR3_RS00810 | -
CFAS160G: Cyclopropane fatty acid synthase (Phosphatidylglycerol, n-C16:0) | 2 S-Adenosyl-L-methionine + Phosphatidylglycerol (dihexadec-9-enoyl, n-C16:1) → 2 S-Adenosyl-L-homocysteine + Cyclopropane phosphatidylglycerol (dihexadec-9,10-cyclo-anoyl, n-C16:0 cyclo) + 2 H+ | cytosol | 2.1.1.79 | LR3_RS00810 | -
CFAS180E: Cyclopropane fatty acid synthase (Phosphatidylethanolamine, n-C18:0) | 2 S-Adenosyl-L-methionine + Phosphatidylethanolamine (dioctadec-11-enoyl, n-C18:1) → 2 S-Adenosyl-L-homocysteine + Cyclopropane phosphatidylethanolamine (dioctadec-11,12-cyclo-anoyl, n-C18:0 cyclo) + 2 H+ | cytosol | 2.1.1.79 | LR3_RS00810 | -
CFAS180G: Cyclopropane fatty acid synthase (Phosphatidylglycerol, n-C18:0) | 2 S-Adenosyl-L-methionine + Phosphatidylglycerol (dioctadec-11-enoyl, n-C18:1) → 2 S-Adenosyl-L-homocysteine + Cyclopropane phosphatidylglycerol (dioctadec-11,12-cyclo-anoyl, n-C18:0 cyclo) + 2 H+ | cytosol | 2.1.1.79 | LR3_RS00810 | -
DASYN120: CDP-diacylglycerol synthetase (n-C12:0) | CTP + H+ + 1,2-didodecanoyl-sn-glycerol 3-phosphate → CDP-1,2-didodecanoylglycerol + Diphosphate | cytosol | 2.7.7.41 | LR3_RS01545 | -
DASYN140: CDP-diacylglycerol synthetase (n-C14:0) | CTP + H+ + 1,2-ditetradecanoyl-sn-glycerol 3-phosphate → CDP-1,2-ditetradecanoylglycerol + Diphosphate | cytosol | 2.7.7.41 | LR3_RS01545 | -
DASYN141: CDP-diacylglycerol synthetase (n-C14:1) | CTP + H+ + 1,2-ditetradec-7-enoyl-sn-glycerol 3-phosphate → CDP-1,2-ditetradec-7-enoylglycerol + Diphosphate | cytosol | 2.7.7.41 | LR3_RS01545 | -
DASYN160: CDP-diacylglycerol synthetase (n-C16:0) | CTP + H+ + 1,2-dihexadecanoyl-sn-glycerol 3-phosphate → CDP-1,2-dihexadecanoylglycerol + Diphosphate | cytosol | 2.7.7.41 | LR3_RS01545 | -
DASYN161: CDP-diacylglycerol synthetase (n-C16:1) | CTP + H+ + 1,2-dihexadec-9-enoyl-sn-glycerol 3-phosphate → CDP-1,2-dihexadec-9-enoylglycerol + Diphosphate | cytosol | 2.7.7.41 | LR3_RS01545 | -
DASYN180: CDP-diacylglycerol synthetase (n-C18:0) | CTP + H+ + 1,2-dioctadecanoyl-sn-glycerol 3-phosphate → CDP-1,2-dioctadecanoylglycerol + Diphosphate | cytosol | 2.7.7.41 | LR3_RS01545 | -
DASYN181: CDP-diacylglycerol synthetase (n-C18:1) | CTP + H+ + 1,2-dioctadec-11-enoyl-sn-glycerol 3-phosphate → CDP-1,2-dioctadec-11-enoylglycerol + Diphosphate | cytosol | 2.7.7.41 | LR3_RS01545 | -
G3PD1ir: Glycerol 3 phosphate dehydrogenase  NAD | Dihydroxyacetone phosphate + H+ + NADH ⇌ Glycerol 3-phosphate + NAD+ | cytosol | 1.1.1.8, 1.1.1.94 | LR3_RS08955 | -
GPDDA1: Glycerophosphodiester phosphodiesterase (Glycerophosphocholine) | Sn-Glycero-3-phosphocholine + H2O → Choline + Glycerol 3-phosphate + H+ | cytosol | 3.1.4.2, 3.1.4.46 | (LR3_RS05175 or LLMG_RS00415_missing) or (lp_2344_missing or lp_1328_missing or LR3_RS05175 or lp_1578_missing) | -
GPDDA2: Glycerophosphodiester phosphodiesterase (Glycerophosphoethanolamine) | Sn-Glycero-3-phosphoethanolamine + H2O → Ethanolamine + Glycerol 3-phosphate + H+ | cytosol | 3.1.4.2, 3.1.4.46 | (LR3_RS05175 or LLMG_RS00415_missing) or (lp_2344_missing or lp_1328_missing or LR3_RS05175 or lp_1578_missing) | -
GPDDA3: Glycerophosphodiester phosphodiesterase (Glycerophosphoserine) | Glycerophosphoserine + H2O → Glycerol 3-phosphate + H+ + L-Serine | cytosol | 3.1.4.46 | (LR3_RS05175 or LLMG_RS00415_missing) or (lp_2344_missing or lp_1328_missing or LR3_RS05175 or lp_1578_missing) | -
GPDDA4: Glycerophosphodiester phosphodiesterase (Glycerophosphoglycerol) | Glycerophosphoglycerol + H2O → Glycerol 3-phosphate + Glycerol + H+ | cytosol | 3.1.4.46 | (LR3_RS05175 or LLMG_RS00415_missing) or (lp_2344_missing or lp_1328_missing or LR3_RS05175 or lp_1578_missing) | -
GPDDA5: Glycerophosphodiester phosphodiesterase (Glycerophosphoinositol) | Sn-Glycero-3-phospho-1-inositol + H2O → Glycerol 3-phosphate + H+ + Myo-Inositol | cytosol | 3.1.4.44 | (LR3_RS05175 or LLMG_RS00415_missing) or (lp_2344_missing or lp_1328_missing or LR3_RS05175 or lp_1578_missing) | -

Genes: b1094_missing, LR3_RS06860, LR3_RS06205, LR3_RS00810, LR3_RS01545, LR3_RS08955, LR3_RS05175, LLMG_RS00415_missing, lp_2344_missing, lp_1328_missing, lp_1578_missing